Cysteine and methionine metabolism in Lactobacillus crispatus
Subsystem of Lactobacillus crispatus strain VMC8 (Tjmoutinho/Lactobacillus), a genome-scale metabolic model of Lactobacillus crispatus. It holds 5 reactions and 6 genes.
The model file names no subsystems; reactions are grouped by the subsystem or pathway that their identifiers have in BiGG, VMH, KEGG or MetaCyc, so a group may be only a fragment of its pathway.

1. Methylthioadenosine methylthioribohydrolase, EC 3.2.2.16, 3.2.2.9
   H2O + 5-Methylthioadenosine <=> Adenine + 5-Methylthio-D-ribose  (cytosol)
   Genes: 47770__SBML_DOT!SBML_DOT__peg_._1345 and 47770__SBML_DOT!SBML_DOT__peg_._1345

2. S-Adenosyl-L-homocysteine homocysteinylribohydrolase, EC 3.2.2.9
   H2O + S-Adenosyl-homocysteine <=> Adenine + S-Ribosylhomocysteine  (cytosol)
   Genes: 47770__SBML_DOT!SBML_DOT__peg_._1345 and 47770__SBML_DOT!SBML_DOT__peg_._1345

3. 3-Mercaptolactate:NAD+ oxidoreductase, EC 1.1.1.27
   NAD + 3-Mercaptolactate <=> NADH + H+ + Mercaptopyruvate  (cytosol)
   Genes: 47770__SBML_DOT!SBML_DOT__peg_._1802 or 47770__SBML_DOT!SBML_DOT__peg_._2365 or 47770__SBML_DOT!SBML_DOT__peg_._268

4. S-Adenosyl-L-methionine:L-homocysteine S-methyltransferase, EC 2.1.1.10
   S-Adenosyl-L-methionine + Homocysteine => S-Adenosyl-homocysteine + L-Methionine + H+  (cytosol)
   Genes: 47770__SBML_DOT!SBML_DOT__peg_._921

5. ATP:L-methionine S-adenosyltransferase, EC 2.5.1.6
   H2O + ATP + L-Methionine => Phosphate + PPi + S-Adenosyl-L-methionine + H+  (cytosol)
   Genes: 47770__SBML_DOT!SBML_DOT__peg_._838

Genes: 47770__SBML_DOT!SBML_DOT__peg_._1345, 47770__SBML_DOT!SBML_DOT__peg_._921, 47770__SBML_DOT!SBML_DOT__peg_._838, 47770__SBML_DOT!SBML_DOT__peg_._1802, 47770__SBML_DOT!SBML_DOT__peg_._2365, 47770__SBML_DOT!SBML_DOT__peg_._268